Histidine metabolism in Salmonella enterica subsp enterica serovar Agona str 54 O 08
Subsystem of AGORA2 Salmonella enterica subsp enterica serovar Agona str 54 O 08, a genome-scale metabolic model of Salmonella enterica subsp enterica serovar Agona str 54 O 08, version 2.01. It holds 19 reactions and 27 genes.

1. ATP phosphoribosyltransferase, EC 2.4.2.17
   ATP + 5-Phospho-alpha-D-ribose 1-diphosphate → Diphosphate + 1-(5-Phosphoribosyl)-ATP  (cytosol)
   Genes: 1265626.3.3403_1.peg

2. phosphoribosyl-ATP pyrophosphatase, EC 3.6.1.31
   H2O + 1-(5-Phosphoribosyl)-ATP → H+ + Diphosphate + 1-(5-Phosphoribosyl)-AMP  (cytosol)
   Genes: 1265626.3.3396_5_4.peg

3. phosphoribosyl-AMP cyclohydrolase, EC 3.5.4.19
   H2O + 1-(5-Phosphoribosyl)-AMP → 1-(5-Phosphoribosyl)-5-[(5-phosphoribosylamino)methylideneamino]imidazole-4-carboxamide  (cytosol)
   Genes: 1265626.3.3396_5_4.peg

4. 1-(5-phosphoribosyl)-5-[(5-phosphoribosylamino)methylideneamino)imidazole-4-carboxamide isomerase, EC 5.3.1.16
   1-(5-Phosphoribosyl)-5-[(5-phosphoribosylamino)methylideneamino]imidazole-4-carboxamide ⇌ 5-[(5-phospho-1-deoxyribulos-1-ylamino)methylideneamino]-1-(5-phosphoribosyl)imidazole-4-carboxamide  (cytosol)
   Genes: 1265626.3.3398_6.peg

5. Imidazole-glycerol-3-phosphate synthase, EC 2.4.2.-
   L-glutamine + 5-[(5-phospho-1-deoxyribulos-1-ylamino)methylideneamino]-1-(5-phosphoribosyl)imidazole-4-carboxamide → 5-Amino-1-(5-Phospho-D-ribosyl)imidazole-4-carboxamide + D-erythro-1-(Imidazol-4-yl)glycerol 3-phosphate + L-glutamate + H+  (cytosol)
   Genes: 1265626.3.3399_7.peg

6. imidazoleglycerol-phosphate dehydratase, EC 4.2.1.19
   D-erythro-1-(Imidazol-4-yl)glycerol 3-phosphate → H2O + 3-(Imidazol-4-yl)-2-oxopropyl phosphate  (cytosol)
   Genes: 1265626.3.3400_11_8.peg

7. Histidinol-phosphate aminotransferase (EC 2.6.1.9)
   2-Oxoglutarate + L-Histidinol phosphate ⇌ L-glutamate + 3-(Imidazol-4-yl)-2-oxopropyl phosphate  (cytosol)
   Genes: 1265626.3.3401_9.peg

8. histidinol-phosphatase, EC 3.1.3.15
   H2O + L-Histidinol phosphate → L-Histidinol + phosphate  (cytosol)
   Genes: 1265626.3.3400_11_8.peg

9. histidinol dehydrogenase, EC 1.1.1.23
   H2O + L-Histidinol + 2 NAD+ → 3 H+ + L-histidine + 2 NADH  (cytosol)
   Genes: 1265626.3.3402_15.peg

10. Histidase, EC 4.3.1.3
   L-histidine → Ammonium + Urocanate  (cytosol)
   Genes: SA54_RS16755 or WP_001095229.1

11. Urocanase, EC 4.2.1.49
   H2O + Urocanate → 4-Imidazolone-5-propanoate  (cytosol)
   Genes: WP_001115217.1 or SA54_RS16750

12. Imidazolonepropionase, EC 3.5.2.7
   4-Imidazolone-5-propanoate + H2O → N-Formimidoyl-L-glutamate + H+  (cytosol)
   Genes: SA54_RS16735 or WP_001249477.1

13. formimidoylglutamase, EC 3.5.3.8
   N-Formimidoyl-L-glutamate + H2O + H+ → Formamide + L-glutamate  (cytosol)
   Genes: SA54_RS16740 or SA54_RS27940

14. Histidine Decarboxylase, EC 4.1.1.22, 4.1.1.28
   H+ + L-histidine → CO2 + Histamine  (cytosol)
   Genes: SA54_RS23400 or WP_001005548.1

15. L-histidinol:NAD+ oxidoreductase
   L-Histidinol + NAD+ ⇌ H+ + L-Histidinal + NADH  (cytosol)
   Genes: (SA54_RS22070 or WP_000009622.1) or (WP_000009622.1 or SA54_RS22070)

16. L-histidinal:NAD+ oxidoreductase
   H2O + L-Histidinal + NAD+ → 2 H+ + L-histidine + NADH  (cytosol)
   Genes: (WP_000009622.1 or SA54_RS22070) or (WP_000009622.1 or SA54_RS22070)

17. Imidazole Acetaldeyde Dehydrogenase, EC 1.2.1.3
   H2O + imidazole-4-acetaldehyde + NAD+ → 2 H+ + imidazol-4-ylacetate + NADH  (cytosol)
   Genes: WP_001097674.1 or SA54_RS07120 or WP_000985847.1 or WP_001075642.1 or WP_000153505.1 or WP_000183988.1

18. iad[c] amidohydrolase, EC 3.5.1.4
   H2O + Indole-3-acetamide → indole-3-acetate + Ammonium  (cytosol)
   Genes: SA54_RS24860

19. N-Formyl-L-aspartate amidohydrolase
   H2O + N-Formyl-L-aspartate ⇌ L-aspartate + Formate  (cytosol)
   Genes: SA54_RS20470

Genes: 1265626.3.3403_1.peg, SA54_RS16740, SA54_RS27940, SA54_RS16755, WP_001095229.1, SA54_RS23400, WP_001005548.1, 1265626.3.3402_15.peg, SA54_RS22070, WP_000009622.1, 1265626.3.3400_11_8.peg, 1265626.3.3401_9.peg, 1265626.3.3399_7.peg, WP_001097674.1, SA54_RS07120, WP_000985847.1, WP_001075642.1, WP_000153505.1, WP_000183988.1, SA54_RS24860, SA54_RS16735, WP_001249477.1, SA54_RS20470, 1265626.3.3396_5_4.peg, 1265626.3.3398_6.peg, WP_001115217.1, SA54_RS16750